Porphyrin metabolism - Staphylococcus aureus subsp. aureus Z172 (MRSA/VISA)
KEGG pathway sauz00860
Organism: Staphylococcus aureus subsp. aureus Z172 (MRSA/VISA) (Prokaryotes > Bacteria > Bacilli > Staphylococcus)
Derived from the reference map by orthology, which does not show that the pathway is active here.
Class: Metabolism > Metabolism of cofactors and vitamins

Heme biosynthesis, bacteria, glutamyl-tRNA => coproporphyrin III => heme (module M00926, complete in this genome)
Step 1: L-Glutamyl-tRNA(Glu) => (S)-4-Amino-5-oxopentanoate. L-Glutamyl-tRNA(Glu) + NADPH + H+ <=> (S)-4-Amino-5-oxopentanoate + tRNA(Glu) + NADP+ (R04109, EC 1.2.1.70). Catalysed by glutamyl-tRNA reductase: SAZ172_1684.
Step 2: (S)-4-Amino-5-oxopentanoate => 5-Aminolevulinate. 5-Aminolevulinate <=> (S)-4-Amino-5-oxopentanoate (R02272, EC 5.4.3.8). Catalysed by glutamate-1-semialdehyde 2,1-aminomutase: hemL (SAZ172_1679), SAZ172_1875.
Step 3: 5-Aminolevulinate => Porphobilinogen. 2 5-Aminolevulinate <=> Porphobilinogen + 2 H2O (R00036, EC 4.2.1.24). Catalysed by porphobilinogen synthase: SAZ172_1680.
Step 4: Porphobilinogen => Hydroxymethylbilane. 4 Porphobilinogen + H2O <=> Hydroxymethylbilane + 4 Ammonia (R00084, EC 2.5.1.61). Catalysed by hydroxymethylbilane synthase: SAZ172_1682.
Step 5: Hydroxymethylbilane => Uroporphyrinogen III. Hydroxymethylbilane <=> Uroporphyrinogen III + H2O (R03165, EC 4.2.1.75). Catalysed by uroporphyrinogen-III synthase: SAZ172_1681.
Step 6: Uroporphyrinogen III => Coproporphyrinogen III. Uroporphyrinogen III <=> Coproporphyrinogen III + 4 CO2 (R03197, EC 4.1.1.37). Catalysed by uroporphyrinogen decarboxylase: hemE (SAZ172_1845).
Step 7: Coproporphyrinogen III => Coproporphyrin III. Coproporphyrinogen III + 3 Oxygen <=> Coproporphyrin III + 3 Hydrogen peroxide (R04178, EC 1.3.3.15). Catalysed by protoporphyrinogen/coproporphyrinogen III oxidase: hemY (SAZ172_1843).
Step 8: Coproporphyrin III => Fe-coproporphyrin III. Fe-coproporphyrin III + 2 H+ <=> Coproporphyrin III + Fe2+ (R11329, EC 4.99.1.9). Catalysed by protoporphyrin/coproporphyrin ferrochelatase: hemH (SAZ172_1844).
Step 9: Fe-coproporphyrin III => Heme. Fe-coproporphyrin III + 2 Hydrogen peroxide <=> Heme + 2 CO2 + 4 H2O (R11522, EC 1.3.98.5). Catalysed by hydrogen peroxide-dependent heme synthase: SAZ172_0589.

Heme biosynthesis, plants and bacteria, glutamate => heme (module M00121, partly present)
Step 1: L-Glutamate => L-Glutamyl-tRNA(Glu). Reaction R05578. No gene is listed for this step.
Step 2: L-Glutamyl-tRNA(Glu) => (S)-4-Amino-5-oxopentanoate. Reaction R04109 (SAZ172_1684), as in step 1 of module M00926.
Step 3: (S)-4-Amino-5-oxopentanoate => 5-Aminolevulinate. Reaction R02272 (hemL, SAZ172_1875), as in step 2 of module M00926.
Step 4: 5-Aminolevulinate => Porphobilinogen. Reaction R00036 (SAZ172_1680), as in step 3 of module M00926.
Step 5: Porphobilinogen => Hydroxymethylbilane. Reaction R00084 (SAZ172_1682), as in step 4 of module M00926.
Step 6: Hydroxymethylbilane => Uroporphyrinogen III. Reaction R03165 (SAZ172_1681), as in step 5 of module M00926.
Step 7: Uroporphyrinogen III => Coproporphyrinogen III. Reaction R03197 (hemE), as in step 6 of module M00926.
Step 8: Coproporphyrinogen III => Protoporphyrinogen IX. Reaction R03220 or R06895. No gene is listed for this step.
Step 9: Protoporphyrinogen IX => Protoporphyrin. Protoporphyrinogen IX + 3 Oxygen <=> Protoporphyrin + 3 Hydrogen peroxide (R03222, EC 1.3.3.4). Catalysed by protoporphyrinogen/coproporphyrinogen III oxidase: hemY.
Step 10: Protoporphyrin => Heme. Protoporphyrin + Fe2+ <=> Heme + 2 H+ (R00310, EC 4.98.1.1). Catalysed by protoporphyrin/coproporphyrin ferrochelatase: hemH.

Siroheme biosynthesis, glutamyl-tRNA => siroheme (module M00846, partly present)
Step 1: L-Glutamyl-tRNA(Glu) => (S)-4-Amino-5-oxopentanoate. Reaction R04109 (SAZ172_1684), as in step 1 of module M00926.
Step 2: (S)-4-Amino-5-oxopentanoate => 5-Aminolevulinate. Reaction R02272 (hemL, SAZ172_1875), as in step 2 of module M00926.
Step 3: 5-Aminolevulinate => Porphobilinogen. Reaction R00036 (SAZ172_1680), as in step 3 of module M00926.
Step 4: Porphobilinogen => Hydroxymethylbilane. Reaction R00084 (SAZ172_1682), as in step 4 of module M00926.
Step 5: Hydroxymethylbilane => Uroporphyrinogen III. Reaction R03165 (SAZ172_1681), as in step 5 of module M00926.
Step 6: Uroporphyrinogen III => Precorrin 2. 2 S-Adenosyl-L-methionine + Uroporphyrinogen III <=> 2 S-Adenosyl-L-homocysteine + Precorrin 2 (R03194, EC 2.1.1.107). Catalysed by uroporphyrin-III C-methyltransferase: SAZ172_2502.
Step 7: Precorrin 2 => Sirohydrochlorin. Precorrin 2 + NAD+ <=> Sirohydrochlorin + NADH + H+ (R03947, EC 1.3.1.76). Catalysed by precorrin-2 dehydrogenase: SAZ172_2737.
Step 8: Sirohydrochlorin => Siroheme. Reaction R02864. No gene is listed for this step.

Further reactions
  Uroporphyrinogen I => Coproporphyrinogen I. Uroporphyrinogen I <=> Coproporphyrinogen I + 4 CO2 (R04972, EC 4.1.1.37). Catalysed by uroporphyrinogen decarboxylase: hemE.
  Heme => Heme O. Heme + H2O + trans,trans-Farnesyl diphosphate <=> Heme O + Diphosphate (R07411, EC 2.5.1.141). Catalysed by heme o synthase: ctaB (SAZ172_1055).
  Heme O => Heme A. Heme O + H2O + 2 Acceptor <=> Heme A + 2 Reduced acceptor (R07412, EC 1.17.99.9). Catalysed by heme a synthase: ctaA (SAZ172_1054).
  Heme => 5-Oxo-delta-bilirubin + Fe2+. Heme + 5 Reduced acceptor + 4 Oxygen <=> 5-Oxo-delta-bilirubin + Fe2+ + Formaldehyde + 5 Acceptor + 4 H2O (R10468, EC 1.14.99.48). Catalysed by heme oxygenase (staphylobilin-producing): SAZ172_0175, isdI (SAZ172_1135).

Modules complete in this genome
  Heme biosynthesis, bacteria, glutamyl-tRNA => coproporphyrin III => heme (M00926)
